AGORA2 Brevibacillus brevis NBRC 100599: Butanoate metabolism
Organism: Brevibacillus brevis NBRC 100599
10 reactions and 18 genes.

- Acetoacetyl-CoA + Acetate <=> Acetoacetate + Acetyl-CoA in the cytosol. Acetyl-CoA:acetoacetyl-CoA transferase, reversible (EC 2.8.3.8), encoded by (g.1051.peg.1585 or g.1051.peg.1933) and g.1051.peg.1575. MetaNetX MNXR340.
- (R)-3-hydroxybutyrate + NAD+ <=> Acetoacetate + H+ + NADH in the cytosol. (R)-3-Hydroxybutanoate:NAD+ oxidoreductase (EC 1.1.1.30), encoded by g.1051.peg.2579. MetaNetX MNXR943.
- (R)-Acetoin + CoA + NAD+ <=> Acetaldehyde + Acetyl-CoA + H+ + NADH in the cytosol. acetoin dehydrogenase complex (EC 2.3.1.190), encoded by g.1051.peg.4664 and g.1051.peg.4907 and g.1051.peg.4735 and g.1051.peg.4784. MetaNetX MNXR9077.
- Acetate + Butanoyl-CoA <=> Acetyl-CoA + Butyrate in the cytosol. Acetyl-CoA:butyrate-CoA transferase, reversible (EC 2.8.3.8), encoded by (g.1051.peg.1933 or g.1051.peg.1585) and g.1051.peg.1575. MetaNetX MNXR980.
- (S)-2-Acetolactate + H+ => (R)-Acetoin + CO2 in the cytosol. acetolactate decarboxylase (EC 4.1.1.5), encoded by g.1051.peg.5719. MetaNetX MNXR79588.
- R R 2 3 Butanediol + NAD+ <=> (R)-Acetoin + H+ + NADH in the cytosol. R R butanediol dehydrogenase (EC 1.1.1.4), encoded by g.1051.peg.83. MetaNetX MNXR79587.
- crotonoyl-CoA(4-) + H+ + NADH <=> Butanoyl-CoA + NAD+ in the cytosol. acyl-CoA dehydrogenase (butanoyl-CoA) (EC 1.3.8.1), encoded by g.1051.peg.4248 or g.1051.peg.4765 or g.1051.peg.4092 or g.1051.peg.1348. MetaNetX MNXR410.
- Hydroxymethylglutaryl-CoA => Acetoacetate + Acetyl-CoA in the cytosol. Hydroxymethylglutaryl-CoA lyase (EC 4.1.3.4), encoded by g.1051.peg.3402. MetaNetX MNXR2984.
- Acetoacetyl-CoA + H+ + NADPH => (S)-3-hydroxybutanoyl-CoA(4-) + NADP+ in the cytosol. acetoacetyl-CoA reductase reversible, encoded by (g.1051.peg.4292 or g.1051.peg.4506 or g.1051.peg.4222) or (g.1051.peg.4292 or g.1051.peg.4222 or g.1051.peg.4506).
- (S,S)-2,3-Butanediol + NAD+ <=> (S)-Acetoin + H+ + NADH in the cytosol. (S,S)-Butane-2,3-diol:NAD+ oxidoreductase (EC 1.1.1.76), encoded by g.1051.peg.83. MetaNetX MNXR7182.

Genes: g.1051.peg.1585, g.1051.peg.1933, g.1051.peg.1575, g.1051.peg.5719, g.1051.peg.4248, g.1051.peg.4765, g.1051.peg.4092, g.1051.peg.1348, g.1051.peg.4664, g.1051.peg.4907, g.1051.peg.4735, g.1051.peg.4784, g.1051.peg.2579, g.1051.peg.83, g.1051.peg.3402, g.1051.peg.4292, g.1051.peg.4506, g.1051.peg.4222